Path2Models BMID000000141439: Zeatin biosynthesis
Organism: Rhodopseudomonas palustris (strain ATCC BAA-98 / CGA009)
1 reaction and 1 gene.
The model assigns no subsystems; reactions are grouped by the KEGG pathway of their KEGG reaction, so a group may be only a fragment of its pathway. Arrows are two-way because the pipeline did not curate directions.

reaction | equation | compartment | EC | gene rule | PMID
delta2-isopentenyl-diphosphate:tRNA isopentenyltransferase | Dimethylallyl diphosphate + polynucleotide ⇌ diphosphate(3-) + tRNA containing 6-isopentenyladenosine | intracellular | 2.5.1.75, 2.5.1.8 | RPA2030 | -